AGORA2 Streptococcus agalactiae CCUG 49072: Cholesterol metabolism
Organism: Streptococcus agalactiae CCUG 49072
4 reactions and 3 genes.

1. Dimethylallyltranstransferase (DMATT), EC 2.5.1.1
   Dimethylallyl diphosphate + Isopentenyl diphosphate -> Geranyl diphosphate + Diphosphate  (cytosol)
   Genes: unknown genes and SAG0077_RS120075 and unknown gene

2. Geranyltranstransferase (GRTT), EC 2.5.1.10
   Geranyl diphosphate + Isopentenyl diphosphate -> Farnesyl diphosphate + Diphosphate  (cytosol)
   Genes: (unknown gene and SAG0077_RS120075 and unknown genes or SAG0077_RS120075

3. Farnesyltranstransferase (FRTT), EC 2.5.1.29
   Farnesyl diphosphate + Isopentenyl diphosphate -> 2-trans,6-trans,10-trans-geranylgeranyl diphosphate(3-) + Diphosphate  (cytosol)
   Genes: SAG0077_RS117000

4. Farnesyltranstransferase (Trans, Trans, Cis-Geranylgeranyl Diphosphate-Generating) (FT), EC 2.5.1.-
   Farnesyl diphosphate + Isopentenyl diphosphate -> Diphosphate + trans,trans,cis-Geranylgeranyl diphosphate  (cytosol)
   Genes: SAG0077_RS111240